Arachidonic acid metabolism in an organism or community that the file does not name
Subsystem of Automatically generated from KEGG database (SysBioChalmers/RAVEN), a genome-scale metabolic model of an organism or community that the file does not name. It holds 75 reactions.

1. reduced acceptor:prostaglandin G2 oxidoreductase, EC 1.14.99.1
   H2O + A + Prostaglandin H2 ⇌ AH2 + PGG2

2. rxn06841
   A + 6-Keto-PGF1a ⇌ AH2 + 6-Keto-PGE1

3. rxn06842
   A + Thromboxane B2 ⇌ AH2 + 11-Dehydro-thromboxane B2

4. arachidonate:oxygen oxidoreductase, EC 1.14.99.1
   2 O2 + Arachidonate ⇌ PGG2

5. phosphatidylcholine 2-acylhydrolase, EC 3.1.1.4
   H2O + Lecithin ⇌ Arachidonate + 2-Lysolecithin

6. arachidonate:oxygen 15-oxidoreductase, EC 1.13.11.33
   O2 + Arachidonate ⇌ 15(S)-HPETE

7. glutathione: 15-HPETE oxidoreductase, EC 1.11.1.12
   2 GSH + 15(S)-HPETE ⇌ H2O + Oxidized glutathione + 15(S)-HETE

8. glutathione: 5-HPETE oxidoreductase, EC 1.11.1.12
   2 GSH + 5(S)-HPETE ⇌ H2O + Oxidized glutathione + 5(S)-HETE

9. R13040, EC 1.1.1.-
   NADP + 5(S)-HETE ⇌ NADPH + H+ + 5-OxoETE

10. (15S)-15-hydroxy-5,8,11-cis-13-trans-icosatetraenoate:NAD+ 15-oxidoreductase, EC 1.1.1.232
   NAD + 15(S)-HETE ⇌ NADH + H+ + 15-OxoETE

11. (15S)-15-hydroxy-5,8,11-cis-13-trans-icosatetraenoate:NADP+ 15-oxidoreductase, EC 1.1.1.232
   NADP + 15(S)-HETE ⇌ NADPH + H+ + 15-OxoETE

12. rxn04848, EC 1.14.14.1
   15(S)-HPETE ⇌ 15H-11,12-EETA

13. rxn04850, EC 1.14.14.1
   H2O + 15H-11,12-EETA ⇌ 11,12,15-THETA

14. rxn04849, EC 1.14.14.1
   15(S)-HPETE ⇌ 11H-14,15-EETA

15. rxn04851, EC 1.14.14.1
   H2O + 11H-14,15-EETA ⇌ 11,14,15-THETA

16. arachidonate:oxygen 8-oxidoreductase, EC 1.13.11.40
   O2 + Arachidonate → 8(R)-HPETE

17. arachidonate:oxygen 5-oxidoreductase, EC 1.13.11.34
   O2 + Arachidonate ⇌ 5(S)-HPETE

18. arachidonate:oxygen 5-oxidoreductase, EC 1.13.11.34
   5(S)-HPETE ⇌ H2O + LTA4

19. (7E,9E,11Z,14Z)-(5S,6S)-5,6-epoxyicosa-7,9,11,14-tetraenoate hydrolase, EC 3.3.2.6
   H2O + LTA4 ⇌ Leukotriene B4

20. rxn02724, EC 1.3.1.48
   NAD + Leukotriene B4 → NADH + H+ + 12-Keto-LTB4

21. rxn02725, EC 1.3.1.48
   NADP + Leukotriene B4 → NADPH + H+ + 12-Keto-LTB4

22. (6Z,8E,10E,14Z)-(5S,12R)-5,12-dihydroxyicosa-6,8,10,14-tetraenoate,[reduced NADPH---hemoprotein reductase]:oxygen oxidoreductase (20-hydroxylating), EC 1.14.14.94
   O2 + Leukotriene B4 + Reduced flavoprotein → H2O + Oxidized flavoprotein + 20-OH-LTB4

23. arachidonic acid:oxygen 1-oxidoreductase, EC 1.14.14.80
   O2 + Arachidonate + Reduced flavoprotein ⇌ H2O + Oxidized flavoprotein + 20-HETE

24. rxn04852, EC 1.14.14.1, 1.14.14.80, 1.14.14.-
   O2 + Arachidonate + Reduced flavoprotein ⇌ H2O + Oxidized flavoprotein + 19(S)-HETE

25. rxn03163
   20-OH-LTB4 → 20-COOH-LTB4
   Note: Incomplete reaction

26. (7E,9E,11Z,14Z)-(5S,6S)-5,6-epoxyicosa-7,9,11,14-tetraenoate:glutathione leukotriene-transferase (epoxide-ring-opening), EC 4.4.1.20
   GSH + LTA4 ⇌ Leukotriene C4

27. leukotriene-C4 hydrolase, EC 3.4.19.14
   H2O + Leukotriene C4 ⇌ L-Glutamate + LTD4

28. rxn03523, EC 2.3.2.-
   L-Glutamate + LTE4 ⇌ H2O + LTF4

29. rxn03427, EC 2.3.2.-
   H2O + LTD4 ⇌ Glycine + LTE4

30. (7E,9E,11Z,14Z)-(5S,6R)-6-(cystein-S-yl)-5-hydroxyicosa-7,9,11,14-tetraenoate,NADPH:oxygen oxidoreductase (20-hydroxylating), EC 1.14.13.34
   NADPH + O2 + H+ + LTE4 → H2O + NADP + 20-hydroxy-leukotriene E4(1-)

31. arachidonate:oxygen 12-oxidoreductase, EC 1.13.11.31
   O2 + Arachidonate ⇌ 12(S)-HPETE

32. 12(S)-HPETE hydroxymutase, EC 5.4.4.7
   12(S)-HPETE ⇌ (5Z,8R,9E)-8-hydroxy-10-{(2S,3S)-3-[(2Z)-oct-2-en-1-yl]oxiran-2-yl}deca-5,9-dienoate

33. hepoxilin A3 hydrolase, EC 3.3.2.7
   H2O + (5Z,8R,9E)-8-hydroxy-10-{(2S,3S)-3-[(2Z)-oct-2-en-1-yl]oxiran-2-yl}deca-5,9-dienoate → (5Z,9E,11R,12S,14Z)-8,11,12-trihydroxyicosa-5,9,14-trienoate

34. 12(S)-HPETE hydroxymutase, EC 5.4.4.7
   12(S)-HPETE ⇌ Hepoxilin B3

35. hepoxilin B3 hydrolase, EC 3.3.2.-
   H2O + Hepoxilin B3 → Trioxilin B3

36. glutathione:12(S)-HPETE oxidoreductase, EC 1.11.1.12
   2 GSH + 12(S)-HPETE → H2O + Oxidized glutathione + 12(S)-HETE

37. 12(S)-HPETE hydro-lyase, EC 4.2.1.152
   12(S)-HPETE → H2O + 12-KETE

38. arachidonate: oxygen 12-oxidoreductase, EC 1.13.11.-
   O2 + Arachidonate ⇌ 12(R)-HPETE

39. 12(R)-HPETE hydro-lyase, EC 4.2.1.152
   12(R)-HPETE → H2O + 12-KETE

40. arachidonate: oxygen 11-oxidoreductase, EC 1.13.11.-
   O2 + Arachidonate → 11(R)-HPETE

41. rxn04854, EC 1.14.14.1, 1.14.14.-
   NADPH + O2 + H+ + Arachidonate ⇌ H2O + NADP + 14,15-EET

42. 14,15-EET hydrolase, EC 3.3.2.10
   H2O + 14,15-EET ⇌ 14,15-DHET

43. arachidonate:oxygen 9-oxidoreductase, EC 1.13.11.-
   O2 + Arachidonate → 9(S)-HPETE

44. rxn04856, EC 1.14.14.1, 1.14.14.-
   NADPH + O2 + H+ + Arachidonate ⇌ H2O + NADP + 11,12-EET

45. 11,12-EET hydrolase, EC 3.3.2.10
   H2O + 11,12-EET ⇌ 11,12-DHET

46. rxn04857, EC 1.14.14.1, 1.14.14.-
   NADPH + O2 + H+ + Arachidonate ⇌ H2O + NADP + 8,9-EET

47. 8,9-EET hydrolase, EC 3.3.2.10
   H2O + 8,9-EET ⇌ 8,9-DHET

48. rxn04858, EC 1.14.14.1, 1.14.14.-
   NADPH + O2 + H+ + Arachidonate ⇌ H2O + NADP + 5,6-EET

49. 5,6-EET hydrolase, EC 3.3.2.10
   H2O + 5,6-EET ⇌ 5,6-DHET

50. arachidonate:oxygen 8-oxidoreductase, EC 1.13.11.-
   O2 + Arachidonate ⇌ 8(S)-HPETE

51. rxn04860, EC 1.14.14.1
   NADPH + O2 + H+ + Arachidonate → H2O + NADP + 16(R)-HETE

52. R02264, EC 1.1.1.-
   NADPH + H+ + Prostaglandin H2 ⇌ NADP + PGF2a

53. (5Z,13E)-(15S)-9alpha,11alpha,15-trihydroxyprosta-5,13-dienoate:NADP+ 9-oxidoreductase;, EC 1.1.1.184, 1.1.1.189
   NADP + PGF2a ⇌ NADPH + H+ + Dinoprostone

54. (5Z,13E)-(15S)-9alpha,11alpha-epidioxy-15-hydroxyprosta-5,13- dienoate E-isomerase, EC 5.3.99.3
   Prostaglandin H2 ⇌ Dinoprostone

55. (5Z,13E)-(15S)-11alpha,15-dihydroxy-9-oxoprost-13-enoate:NAD+15-oxidoreductase, EC 1.1.1.141
   NAD + Dinoprostone → NADH + H+ + (5Z,13E)-11alpha-Hydroxy-9,15-dioxoprost-13-enoate

56. (5Z)-(15S)-11alpha-hydroxy-9,15-dioxoprostanoate:NAD+ delta13-oxidoreductase, EC 1.3.1.48
   NADH + H+ + (5Z,13E)-11alpha-Hydroxy-9,15-dioxoprost-13-enoate → NAD + (5Z)-(15S)-11alpha-Hydroxy-9,15-dioxoprostanoate

57. (5Z)-(15S)-11alpha-hydroxy-9,15-dioxoprostanoate:NADP+ delta13-oxidoreductase, EC 1.3.1.48
   NADPH + H+ + (5Z,13E)-11alpha-Hydroxy-9,15-dioxoprost-13-enoate → NADP + (5Z)-(15S)-11alpha-Hydroxy-9,15-dioxoprostanoate

58. rxn01882
   Dinoprostone ⇌ H2O + PGA2
   Note: Incomplete reaction

59. rxn03428
   PGA2 ⇌ PGC2

60. rxn03429
   PGB2 ⇌ PGC2

61. (5Z,13E)-(15S)-9alpha,11alpha,15-trihydroxyprosta-5,13-dienoate:NAD+ 15-oxidoreductase, EC 1.1.1.141
   NAD + PGF2a → NADH + H+ + 15-Keto-PGF2a

62. thioredoxin:(5Z,9alpha,11alpha,13E,15S)-9,11-epidioxy-15-hydroxy-prosta-5,13-dienoate oxidoreductase, EC 1.11.1.20
   trdrd + Prostaglandin H2 ⇌ trdox + PGF2a

63. (5Z,13E)-(15S)-9alpha,11alpha-epidioxy-15-hydroxyprosta-5,13- dienoate D-isomerase, EC 5.3.99.2
   Prostaglandin H2 ⇌ Prostaglandin D2

64. 11-epi-prostaglandin F2alpha:NADP+ 11-oxidoreductase, EC 1.1.1.188
   NADPH + H+ + Prostaglandin D2 → NADP + 11-epi-PGF2a

65. (5Z,13E)-(15S)-9alpha,15-dihydroxy-11-oxoprosta-5,13-dienoate:NADP+ 15-oxidoreductase, EC 1.1.1.196
   NADP + Prostaglandin D2 → NADPH + H+ + (5Z,13E)-9alpha-Hydroxy-11,15-dioxoprosta-5,13-dienoate

66. rxn02019
   Prostaglandin D2 ⇌ H2O + Prostaglandin J2
   Note: Incomplete reaction

67. rxn03430
   Prostaglandin J2 ⇌ delta-12-PGJ2

68. rxn04870
   delta-12-PGJ2 → H2O + 15-Deoxy-PGJ2

69. (5Z,13E)-(15S)-9alpha,11alpha-epidioxy-15-hydroxyprosta-5,13-dienoate 6-isomerase, EC 5.3.99.4
   Prostaglandin H2 ⇌ PGI2

70. (5Z,13E)-(15S)-6,9alpha-epoxy-11alpha,15-dihydroxyprosta-5,13-dienoate:NADP+ 15-oxidoreductase, EC 1.1.1.231
   NADP + PGI2 → NADPH + H+ + (5Z,13E)-6,9alpha-Epoxy-11alpha-hydroxy-15-oxoprosta-5,13-dienoate

71. rxn02514
   H2O + PGI2 ⇌ 6-Keto-PGF1a

72. (5Z,13E)-(15S)-9alpha,11alpha-epidioxy-15-hydroxyprosta-5,13-thromboxane-A2-isomerase, EC 5.3.99.5
   Prostaglandin H2 ⇌ Thromboxane A2

73. rxn02734
   H2O + Thromboxane A2 ⇌ Thromboxane B2

74. rxn04838, EC 3.3.2.-
   H2O + 5,6-Epoxytetraene ⇌ Lipoxin A4(1-)

75. rxn04839, EC 3.3.2.-
   H2O + 5,6-Epoxytetraene ⇌ Lipoxin B4(1-)